Lactobacillus helveticus CIRM-BIA 951 (Tjmoutinho/Lactobacillus): Glycolysis / Gluconeogenesis
Organism: Lactobacillus helveticus
17 reactions and 27 genes.
The model file names no subsystems; reactions are grouped by the subsystem or pathway that their identifiers have in BiGG, VMH, KEGG or MetaCyc, so a group may be only a fragment of its pathway.

- ATP + Oxaloacetate -> ADP + CO2 + Phosphoenolpyruvate in the cytosol. ATP:oxaloacetate carboxy-lyase (transphosphorylating;phosphoenolpyruvate-forming) (EC 4.1.1.49), encoded by 1226334_._3_._peg_._1346 or 1226334_._3_._peg_._1347.
- Oxaloacetate + ITP <-> CO2 + Phosphoenolpyruvate + IDP in the cytosol. ITP:oxaloacetate carboxy-lyase (adding ITP; phosphoenolpyruvate-forming) (EC 4.1.1.32), encoded by 1226334_._3_._peg_._1761.
- ATP + Pyruvate <-> ADP + Phosphoenolpyruvate + H+ in the cytosol. ATP:pyruvate 2-O-phosphotransferase (EC 2.7.1.40), encoded by 1226334_._3_._peg_._1671.
- 2-Phospho-D-glycerate <-> H2O + Phosphoenolpyruvate in the cytosol. 2-phospho-D-glycerate hydro-lyase (phosphoenolpyruvate-forming) (EC 4.2.1.11), encoded by 1226334_._3_._peg_._1611 or 1226334_._3_._peg_._1612 or 1226334_._3_._peg_._1652.
- H2O + Salicin-6P -> beta-D-Glucose 6-phosphate + Saligenin in the cytosol. Salicin 6-phosphate glucohydrolase (EC 3.2.1.86), encoded by (1226334_._3_._peg_._1451 or 1226334_._3_._peg_._1452 or 1226334_._3_._peg_._1453 or 1226334_._3_._peg_._1658 or 1226334_._3_._peg_._1924 or 1226334_._3_._peg_._656 or 1226334_._3_._peg_._657 or 1226334_._3_._peg_._935) or (1226334_._3_._peg_._1451 or 1226334_._3_._peg_._1452 or 1226334_._3_._peg_._1453 or 1226334_._3_._peg_._1658 or 1226334_._3_._peg_._1924 or 1226334_._3_._peg_._656 or 1226334_._3_._peg_._657 or 1226334_._3_._peg_._935).
- beta-D-Glucose 6-phosphate <-> D-fructose-6-phosphate in the cytosol. beta-D-Glucose 6-phosphate ketol-isomerase (EC 5.3.1.9), encoded by 1226334_._3_._peg_._1492.
- D-glucose-6-phosphate <-> beta-D-Glucose 6-phosphate in the cytosol. alpha-D-Glucose 6-phosphate ketol-isomerase (EC 5.1.3.15, 5.3.1.9), encoded by 1226334_._3_._peg_._1492.
- NAD + Phosphate + Glyceraldehyde3-phosphate <-> NADH + H+ + 1,3-Bisphospho-D-glycerate in the cytosol. D-Glyceraldehyde-3-phosphate:NAD+ oxidoreductase(phosphorylating) (EC 1.2.1.12, 1.2.1.59), encoded by 1226334_._3_._peg_._631.
- ATP + 3-Phosphoglycerate <-> ADP + 1,3-Bisphospho-D-glycerate in the cytosol. ATP:3-phospho-D-glycerate 1-phosphotransferase (EC 2.7.2.3), encoded by 1226334_._3_._peg_._632.
- Oxaloacetate + GTP -> CO2 + GDP + Phosphoenolpyruvate in the cytosol. GTP:oxaloacetate carboxy-lyase (adding GTP;phosphoenolpyruvate-forming) (EC 4.1.1.32), encoded by 1226334_._3_._peg_._1761.
- NAD + L-Lactate <-> NADH + Pyruvate + H+ in the cytosol. (S)-Lactate:NAD+ oxidoreductase (EC 1.1.1.27), encoded by (1226334_._3_._peg_._1027 or 1226334_._3_._peg_._400 or 1226334_._3_._peg_._914) or (1226334_._3_._peg_._1027 or 1226334_._3_._peg_._400 or 1226334_._3_._peg_._914).
- Glyceraldehyde3-phosphate <-> Glycerone-phosphate in the cytosol. D-glyceraldehyde-3-phosphate aldose-ketose-isomerase (EC 5.3.1.1), encoded by 1226334_._3_._peg_._633.
- H2O + Arbutin-6P -> Quinol + beta-D-Glucose 6-phosphate in the cytosol. Arbutin 6-phosphate glucohydrolase (EC 3.2.1.86), encoded by (1226334_._3_._peg_._1451 or 1226334_._3_._peg_._1452 or 1226334_._3_._peg_._1453 or 1226334_._3_._peg_._1658 or 1226334_._3_._peg_._1924 or 1226334_._3_._peg_._656 or 1226334_._3_._peg_._657 or 1226334_._3_._peg_._935) or (1226334_._3_._peg_._1451 or 1226334_._3_._peg_._1452 or 1226334_._3_._peg_._1453 or 1226334_._3_._peg_._1658 or 1226334_._3_._peg_._1924 or 1226334_._3_._peg_._656 or 1226334_._3_._peg_._657 or 1226334_._3_._peg_._935).
- 2-Phospho-D-glycerate <-> 3-Phosphoglycerate in the cytosol. 2-Phospho-D-glycerate 2,3-phosphomutase (EC 5.4.2.1, 5.4.2.11, 5.4.2.12), encoded by 1226334_._3_._peg_._1067 or 1226334_._3_._peg_._531.
- NAD + Ethanol <-> NADH + H+ + Acetaldehyde in the cytosol. Ethanol:NAD+ oxidoreductase (EC 1.1.1.1, 1.1.1.71), encoded by 1226334_._3_._peg_._1512 or 1226334_._3_._peg_._1512.
- Glucose-1-phosphate <-> D-glucose-6-phosphate in the cytosol. alpha-D-Glucose 1-phosphate 1,6-phosphomutase (EC 5.4.2.2, 5.4.2.5), encoded by 1226334_._3_._peg_._996.
- D-Glucose <-> beta-D-Glucose in the cytosol. D-glucose 1-epimerase (EC 5.1.3.3), encoded by 1226334_._3_._peg_._1556.